# Glycolysis / Gluconeogenesis - Arthrobacter sp. MN05-02
KEGG pathway artm00010
Organism: Arthrobacter sp. MN05-02 (Prokaryotes > Bacteria > Actinomycetota > Arthrobacter)
Genes are placed on KEGG's reference pathway by orthology. The organism may not use every step.
Only part of this genome's gene assignments is listed here.
Class: Metabolism > Carbohydrate metabolism

Gluconeogenesis, oxaloacetate => fructose-6P (module M00003, complete in this genome):
(1) Oxaloacetate => Phosphoenolpyruvate. GTP + Oxaloacetate <=> GDP + Phosphoenolpyruvate + CO2 (R00431, EC 4.1.1.32). Catalysed by phosphoenolpyruvate carboxykinase (GTP): pckA (MN0502_04590). Alternatively: ITP + Oxaloacetate <=> IDP + Phosphoenolpyruvate + CO2 (R00726, EC 4.1.1.32). Catalysed by phosphoenolpyruvate carboxykinase (GTP): pckA.
(2) Phosphoenolpyruvate <=> 2-Phospho-D-glycerate. 2-Phospho-D-glycerate <=> Phosphoenolpyruvate + H2O (R00658, EC 4.2.1.11). Catalysed by enolase 1/2/3: eno1 (MN0502_09210).
(3) 2-Phospho-D-glycerate <=> 3-Phospho-D-glycerate (R01518, EC 5.4.2.11). Catalysed by 2,3-bisphosphoglycerate-dependent phosphoglycerate mutase: gpmA (MN0502_05240).
(4) 3-Phospho-D-glycerate <=> 3-Phospho-D-glyceroyl phosphate. ATP + 3-Phospho-D-glycerate <=> ADP + 3-Phospho-D-glyceroyl phosphate (R01512, EC 2.7.2.3). Catalysed by phosphoglycerate kinase: pgk (MN0502_16130).
(5) 3-Phospho-D-glyceroyl phosphate <=> D-Glyceraldehyde 3-phosphate. Reaction R01061 or R01063.
(6) D-Glyceraldehyde 3-phosphate <=> Glycerone phosphate. Reaction R01015.
(7) Glycerone phosphate + D-Glyceraldehyde 3-phosphate <=> D-Fructose 1,6-bisphosphate. D-Fructose 1,6-bisphosphate <=> Glycerone phosphate + D-Glyceraldehyde 3-phosphate (R01068, EC 4.1.2.13). Catalysed by fructose-bisphosphate aldolase, class II: fba (MN0502_03680), fbaA (MN0502_07590).
(8) D-Fructose 1,6-bisphosphate => D-Fructose 6-phosphate. Reaction R00762.

Glycolysis (Embden-Meyerhof pathway), glucose => pyruvate (module M00001, complete in this genome):
(1) alpha-D-Glucose => alpha-D-Glucose 6-phosphate. Reaction R01786 or R02189 or R09085.
(2) alpha-D-Glucose 6-phosphate <=> D-Fructose 6-phosphate (R13199, EC 5.3.1.9). Catalysed by glucose-6-phosphate isomerase: pgi (MN0502_16210).
(3) D-Fructose 6-phosphate => D-Fructose 1,6-bisphosphate. ATP + D-Fructose 6-phosphate <=> ADP + D-Fructose 1,6-bisphosphate (R00756, EC 2.7.1.11). Catalysed by ATP-dependent phosphofructokinase / diphosphate-dependent phosphofructokinase: pfkA (MN0502_25680).
(4) D-Fructose 1,6-bisphosphate <=> Glycerone phosphate + D-Glyceraldehyde 3-phosphate. Reaction R01068 (fba, fbaA), as in step 7 of module M00003.
(5) Glycerone phosphate <=> D-Glyceraldehyde 3-phosphate. Reaction R01015.
(6) D-Glyceraldehyde 3-phosphate <=> 3-Phospho-D-glyceroyl phosphate. Reaction R01061 or R01063.
(7) 3-Phospho-D-glyceroyl phosphate <=> 3-Phospho-D-glycerate. Reaction R01512 (pgk), as in step 4 of module M00003.
(8) 3-Phospho-D-glycerate <=> 2-Phospho-D-glycerate. Reaction R01518 (gpmA), as in step 3 of module M00003.
(9) 2-Phospho-D-glycerate <=> Phosphoenolpyruvate. Reaction R00658 (eno1), as in step 2 of module M00003.
(10) Phosphoenolpyruvate => Pyruvate. Reaction R00200.

Further reactions:
  Pyruvate + Thiamin diphosphate => 2-(alpha-Hydroxyethyl)thiamine diphosphate. Pyruvate + Thiamin diphosphate <=> 2-(alpha-Hydroxyethyl)thiamine diphosphate + CO2 (R00014, EC 1.2.4.1). Catalysed by pyruvate dehydrogenase E1 component: aceE (MN0502_18980).
  2-(alpha-Hydroxyethyl)thiamine diphosphate + Enzyme N6-(lipoyl)lysine <=> [Dihydrolipoyllysine-residue acetyltransferase] S-acetyldihydrolipoyllysine + Thiamin diphosphate (R03270, EC 1.2.4.1). Catalysed by pyruvate dehydrogenase E1 component: aceE.
  Enzyme N6-(dihydrolipoyl)lysine <=> Enzyme N6-(lipoyl)lysine. Enzyme N6-(dihydrolipoyl)lysine + NAD+ <=> Enzyme N6-(lipoyl)lysine + NADH + H+ (R07618, EC 1.8.1.4). Catalysed by dihydrolipoyl dehydrogenase: pdhD (MN0502_13830).
  alpha-D-Glucose 6-phosphate <=> beta-D-Glucose 6-phosphate (R02739, EC 5.3.1.9). Catalysed by glucose-6-phosphate isomerase: pgi.
  alpha-D-Glucose 6-phosphate <=> beta-D-Fructose 6-phosphate (R02740, EC 5.3.1.9). Catalysed by glucose-6-phosphate isomerase: pgi.
  D-Fructose 6-phosphate <=> D-Fructose 1,6-bisphosphate. Diphosphate + D-Fructose 6-phosphate <=> Orthophosphate + D-Fructose 1,6-bisphosphate (R00764, EC 2.7.1.90). Catalysed by ATP-dependent phosphofructokinase / diphosphate-dependent phosphofructokinase: pfkA.
  Acetate => Acetyl-CoA. ATP + Acetate + CoA <=> AMP + Diphosphate + Acetyl-CoA (R00235, EC 6.2.1.1). Catalysed by acetyl-CoA synthetase: acs (MN0502_03920), acsA (MN0502_28020).
  Acetaldehyde <=> Acetate. Acetaldehyde + NADP+ + H2O <=> Acetate + NADPH + H+ (R00711, EC 1.2.1.-). Catalysed by aldehyde dehydrogenase: MN0502_26520.
  Ethanol <=> Acetaldehyde. Ethanol + NADP+ <=> Acetaldehyde + NADPH + H+ (R00746, EC 1.1.1.2). Catalysed by alcohol dehydrogenase (NADP+): adh (MN0502_17150).
  Ethanol <=> Acetaldehyde. Ethanol + NAD+ <=> Acetaldehyde + NADH + H+ (R00754, EC 1.1.1.1). Catalysed by alcohol dehydrogenase: MN0502_03180; S-(hydroxymethyl)glutathione dehydrogenase / alcohol dehydrogenase: MN0502_07220.
  Salicin 6-phosphate => beta-D-Glucose 6-phosphate. Salicin 6-phosphate + H2O <=> Salicyl alcohol + beta-D-Glucose 6-phosphate (R05134, EC 3.2.1.86). Catalysed by 6-phospho-beta-glucosidase: MN0502_24680.
  Arbutin 6-phosphate => beta-D-Glucose 6-phosphate. Arbutin 6-phosphate + H2O <=> Hydroquinone + beta-D-Glucose 6-phosphate (R05133, EC 3.2.1.86). Catalysed by 6-phospho-beta-glucosidase: MN0502_24680.

Modules complete in this genome:
  Glycolysis, core module involving three-carbon compounds (M00002)
  Gluconeogenesis, oxaloacetate => fructose-6P (M00003)
  Glycolysis (Embden-Meyerhof pathway), glucose => pyruvate (M00001)
